Parageobacillus_toebii_MAG_01__testmultiplegenomes_RAST_fbamodel_SEED_model (TheMEMOLab/SalmonMicrobialGenomeAtlas_SMGA): Purine metabolism
Organism: Parageobacillus toebii
48 reactions and 33 genes.
The model file names no subsystems; reactions are grouped by the subsystem or pathway that their identifiers have in BiGG, VMH, KEGG or MetaCyc, so a group may be only a fragment of its pathway.

1. ATP:AMP phosphotransferase, EC 2.7.4.3
   ATP + AMP + H+ ⇌ 2 ADP  (cytosol_0)
   Genes: Parageobacillus_toebii_MAG_01__testmultiplegenomes.RAST.CDS.16

2. ATP:sulfate adenylyltransferase, EC 2.7.7.4
   ATP + Sulfate ⇌ PPi + APS  (cytosol_0)
   Genes: Parageobacillus_toebii_MAG_01__testmultiplegenomes.RAST.CDS.398 or Parageobacillus_toebii_MAG_01__testmultiplegenomes.RAST.CDS.397

3. guanosine 3 5 bisdiphosphate 3 diphosphohydrolase, EC 3.1.7.2
   H2O + Guanosine 3',5'-bis(diphosphate) → PPi + GDP  (cytosol_0)
   Genes: Parageobacillus_toebii_MAG_01__testmultiplegenomes.RAST.CDS.1023

4. rxn04457
   5-Hydroxy-2-oxo-4-ureido-2,5-dihydro-1H-imidazole-5-carboxylate → CO2 + (R)-Allantoin  (cytosol_0)
   Genes: unknown gene

5. Adenosine 5'-monophosphate phosphohydrolase, EC 3.1.3.5
   H2O + AMP → Phosphate + Adenosine  (cytosol_0)
   Genes: Parageobacillus_toebii_MAG_01__testmultiplegenomes.RAST.CDS.481

6. Adenosine phosphate alpha D ribosyltransferase, EC 2.4.2.1
   Phosphate + Adenosine ⇌ Adenine + Ribose 1-phosphate  (cytosol_0)
   Genes: Parageobacillus_toebii_MAG_01__testmultiplegenomes.RAST.CDS.503

7. Adenine aminohydrolase, EC 3.5.4.2
   H2O + H+ + Adenine → NH3 + HYXN  (cytosol_0)
   Genes: Parageobacillus_toebii_MAG_01__testmultiplegenomes.RAST.CDS.981 or Parageobacillus_toebii_MAG_01__testmultiplegenomes.RAST.CDS.725

8. IMP diphosphate phospho D ribosyltransferase, EC 2.4.2.8
   PRPP + HYXN → PPi + H+ + IMP  (cytosol_0)
   Genes: Parageobacillus_toebii_MAG_01__testmultiplegenomes.RAST.CDS.2036

9. IMP:L-aspartate ligase (GDP-forming), EC 6.3.4.4
   GTP + L-Aspartate + IMP → Phosphate + GDP + 2 H+ + Adenylosuccinate  (cytosol_0)
   Genes: Parageobacillus_toebii_MAG_01__testmultiplegenomes.RAST.CDS.2110

10. N6 1 2 dicarboxyethylAMP AMP lyase fumarate forming, EC 4.3.2.2
   Adenylosuccinate ⇌ AMP + Fumarate  (cytosol_0)
   Genes: Parageobacillus_toebii_MAG_01__testmultiplegenomes.RAST.CDS.276 or Parageobacillus_toebii_MAG_01__testmultiplegenomes.RAST.CDS.276

11. 1 5 Phosphoribosyl 5 amino 4 N succinocarboxamide imidazole AMP lyase, EC 4.3.2.2
   SAICAR ⇌ H+ + Fumarate + AICAR  (cytosol_0)
   Genes: Parageobacillus_toebii_MAG_01__testmultiplegenomes.RAST.CDS.276

12. 1 5 Phosphoribosyl 5 amino 4 imidazolecarboxamide pyrophosphate phosphoribosyltransferase, EC 2.4.2.7
   PPi + H+ + AICAR ⇌ PRPP + 5-Amino-4-imidazolecarboxyamide  (cytosol_0)
   Genes: Parageobacillus_toebii_MAG_01__testmultiplegenomes.RAST.CDS.2105

13. AMP diphosphate phospho D ribosyltransferase, EC 2.4.2.7, 2.4.2.8
   PRPP + Adenine → PPi + AMP + H+  (cytosol_0)
   Genes: Parageobacillus_toebii_MAG_01__testmultiplegenomes.RAST.CDS.2105

14. GMP diphosphate 5 phospho alpha D ribosyltransferase, EC 2.4.2.22, 2.4.2.7, 2.4.2.8
   PRPP + Guanine → PPi + H+ + GMP  (cytosol_0)
   Genes: Parageobacillus_toebii_MAG_01__testmultiplegenomes.RAST.CDS.2036

15. Guanosine 5'-monophosphate phosphohydrolase, EC 3.1.3.5
   H2O + GMP → Phosphate + Guanosine  (cytosol_0)
   Genes: Parageobacillus_toebii_MAG_01__testmultiplegenomes.RAST.CDS.481

16. guanosine phosphate alpha D ribosyltransferase, EC 2.4.2.1, 2.4.2.15
   Phosphate + Guanosine ⇌ Guanine + Ribose 1-phosphate  (cytosol_0)
   Genes: Parageobacillus_toebii_MAG_01__testmultiplegenomes.RAST.CDS.503

17. Deoxyguanosine:orthophosphate ribosyltransferase, EC 2.4.2.1, 2.4.2.4
   Phosphate + Deoxyguanosine ⇌ Guanine + deoxyribose-1-phosphate  (cytosol_0)
   Genes: Parageobacillus_toebii_MAG_01__testmultiplegenomes.RAST.CDS.503

18. Deoxyadenosine:orthophosphate ribosyltransferase, EC 2.4.2.1
   Phosphate + Deoxyadenosine ⇌ Adenine + deoxyribose-1-phosphate  (cytosol_0)
   Genes: Parageobacillus_toebii_MAG_01__testmultiplegenomes.RAST.CDS.503

19. Deoxyinosine:orthophosphate ribosyltransferase, EC 2.4.2.1, 2.4.2.4
   Phosphate + Deoxyinosine ⇌ HYXN + deoxyribose-1-phosphate  (cytosol_0)
   Genes: Parageobacillus_toebii_MAG_01__testmultiplegenomes.RAST.CDS.503

20. inosine phosphate alpha D ribosyltransferase, EC 2.4.2.1, 2.4.2.15
   Phosphate + Inosine ⇌ HYXN + Ribose 1-phosphate  (cytosol_0)
   Genes: Parageobacillus_toebii_MAG_01__testmultiplegenomes.RAST.CDS.503

21. hypoxanthine NAD plus oxidoreductase, EC 1.17.1.4
   H2O + NAD + HYXN ⇌ NADH + H+ + XAN  (cytosol_0)
   Genes: Parageobacillus_toebii_MAG_01__testmultiplegenomes.RAST.CDS.2189 or Parageobacillus_toebii_MAG_01__testmultiplegenomes.RAST.CDS.2190

22. xanthine:NAD+ oxidoreductase, EC 1.1.1.204, 1.17.1.4
   H2O + NAD + XAN → NADH + H+ + Urate  (cytosol_0)
   Genes: Parageobacillus_toebii_MAG_01__testmultiplegenomes.RAST.CDS.2189 or Parageobacillus_toebii_MAG_01__testmultiplegenomes.RAST.CDS.2190

23. XMP:pyrophosphate phosphoribosyltransferase, EC 2.4.2.22, 2.4.2.8
   PRPP + XAN → PPi + H+ + XMP  (cytosol_0)
   Genes: Parageobacillus_toebii_MAG_01__testmultiplegenomes.RAST.CDS.1040

24. Xanthosine-5'-phosphate:L-glutamine amido-ligase (AMP-forming), EC 6.3.5.2
   H2O + ATP + L-Glutamine + XMP → PPi + AMP + L-Glutamate + 3 H+ + GMP  (cytosol_0)
   Genes: Parageobacillus_toebii_MAG_01__testmultiplegenomes.RAST.CDS.778 or Parageobacillus_toebii_MAG_01__testmultiplegenomes.RAST.CDS.778

25. ATP GMP phosphotransferase, EC 2.7.4.8
   ATP + H+ + GMP ⇌ ADP + GDP  (cytosol_0)
   Genes: Parageobacillus_toebii_MAG_01__testmultiplegenomes.RAST.CDS.2139

26. Xanthosine 5'-phosphate phosphohydrolase, EC 3.1.3.5
   H2O + XMP → Phosphate + Xanthosine  (cytosol_0)
   Genes: Parageobacillus_toebii_MAG_01__testmultiplegenomes.RAST.CDS.481

27. Xanthosine:orthophosphate ribosyltransferase, EC 2.4.2.-, 2.4.2.1
   Phosphate + Xanthosine ⇌ XAN + Ribose 1-phosphate  (cytosol_0)
   Genes: Parageobacillus_toebii_MAG_01__testmultiplegenomes.RAST.CDS.503

28. IMP:NAD+ oxidoreductase, EC 1.1.1.205
   H2O + NAD + IMP ⇌ NADH + H+ + XMP  (cytosol_0)
   Genes: Parageobacillus_toebii_MAG_01__testmultiplegenomes.RAST.CDS.2032

29. Inosine 5'-monophosphate phosphohydrolase, EC 3.1.3.5, 3.1.3.99
   H2O + IMP → Phosphate + Inosine  (cytosol_0)
   Genes: Parageobacillus_toebii_MAG_01__testmultiplegenomes.RAST.CDS.481

30. 2 Deoxyadenosine 5 diphosphate oxidized thioredoxin 2 oxidoreductase, EC 1.17.4.1
   ADP + trdrd → H2O + dADP + trdox  (cytosol_0)
   Genes: Parageobacillus_toebii_MAG_01__testmultiplegenomes.RAST.CDS.144

31. ATP dAMP phosphotransferase, EC 2.7.4.11, 2.7.4.3
   ATP + H+ + dAMP ⇌ ADP + dADP  (cytosol_0)
   Genes: Parageobacillus_toebii_MAG_01__testmultiplegenomes.RAST.CDS.16

32. ATP GTP 3 diphosphotransferase, EC 2.7.6.5
   ATP + GTP → AMP + 2 H+ + Guanosine 5'-triphosphate,3'-diphosphate  (cytosol_0)
   Genes: Parageobacillus_toebii_MAG_01__testmultiplegenomes.RAST.CDS.1023 or Parageobacillus_toebii_MAG_01__testmultiplegenomes.RAST.CDS.1078

33. ATP diphosphate lyase cyclizing 3 5 cyclic AMP forming, EC 4.6.1.1
   ATP → PPi + H+ + cAMP  (cytosol_0)
   Genes: Parageobacillus_toebii_MAG_01__testmultiplegenomes.RAST.CDS.1080

34. GTP phosphohydrolase (vesicle-releasing), EC 3.6.1.15, 3.6.1.5, 3.6.5.1
   H2O + GTP → Phosphate + GDP + H+  (cytosol_0)
   Genes: Parageobacillus_toebii_MAG_01__testmultiplegenomes.RAST.CDS.194

35. 2 Deoxyguanosine 5 triphosphate diphosphohydrolase, EC 3.6.1.-, 3.6.1.19
   H2O + dGTP → PPi + 2 H+ + dGMP  (cytosol_0)
   Genes: Parageobacillus_toebii_MAG_01__testmultiplegenomes.RAST.CDS.1643

36. 2'-Deoxyguanosine 5'-monophosphate phosphohydrolase, EC 3.1.3.5
   H2O + dGMP → Phosphate + Deoxyguanosine  (cytosol_0)
   Genes: Parageobacillus_toebii_MAG_01__testmultiplegenomes.RAST.CDS.481

37. ATP:deoxyguanosine 5'-phosphotransferase, EC 2.7.1.113
   ATP + Deoxyguanosine → ADP + H+ + dGMP  (cytosol_0)
   Genes: Parageobacillus_toebii_MAG_01__testmultiplegenomes.RAST.CDS.2271 and Parageobacillus_toebii_MAG_01__testmultiplegenomes.RAST.CDS.2270

38. ATP:(d)GMP phosphotransferase, EC 2.7.4.12, 2.7.4.8
   ATP + H+ + dGMP ⇌ ADP + dGDP  (cytosol_0)
   Genes: Parageobacillus_toebii_MAG_01__testmultiplegenomes.RAST.CDS.2139

39. 5 Phosphoribosylformylglycinamide L glutamine amido ligase ADP forming, EC 6.3.5.3
   H2O + ATP + L-Glutamine + N-Formyl-GAR → ADP + Phosphate + L-Glutamate + H+ + 5'-Phosphoribosylformylglycinamidine  (cytosol_0)
   Genes: Parageobacillus_toebii_MAG_01__testmultiplegenomes.RAST.CDS.278 and Parageobacillus_toebii_MAG_01__testmultiplegenomes.RAST.CDS.279

40. GTP diphosphohydrolase diphosphate forming, EC 3.6.1.19, 3.6.1.8
   H2O + GTP → PPi + 2 H+ + GMP  (cytosol_0)
   Genes: Parageobacillus_toebii_MAG_01__testmultiplegenomes.RAST.CDS.1643

41. 2 Deoxyguanosine 5 diphosphate oxidized thioredoxin 2 oxidoreductase, EC 1.17.4.1
   GDP + trdrd → H2O + dGDP + trdox  (cytosol_0)
   Genes: (Parageobacillus_toebii_MAG_01__testmultiplegenomes.RAST.CDS.871 or Parageobacillus_toebii_MAG_01__testmultiplegenomes.RAST.CDS.439 or Parageobacillus_toebii_MAG_01__testmultiplegenomes.RAST.CDS.1053) or Parageobacillus_toebii_MAG_01__testmultiplegenomes.RAST.CDS.144

42. ATP diphosphohydrolase diphosphate forming, EC 3.6.1.8
   H2O + ATP → PPi + AMP + 2 H+  (cytosol_0)
   Genes: Parageobacillus_toebii_MAG_01__testmultiplegenomes.RAST.CDS.1643

43. 5 amino 1 5 phospho D ribosylimidazole carbon dioxide ligase ADP forming, EC 6.3.4.18
   ATP + H2CO3 + AIR → ADP + Phosphate + H+ + 5-phosphoribosyl-5-carboxyaminoimidazole  (cytosol_0)
   Genes: Parageobacillus_toebii_MAG_01__testmultiplegenomes.RAST.CDS.697

44. 5-carboxyamino-1-(5-phospho-D-ribosyl)imidazole carboxymutase, EC 5.4.99.18
   5-phosphoribosyl-5-carboxyaminoimidazole ⇌ 5'-Phosphoribosyl-4-carboxy-5-aminoimidazole  (cytosol_0)
   Genes: Parageobacillus_toebii_MAG_01__testmultiplegenomes.RAST.CDS.696

45. 1 5 Phosphoribosyl 5 amino 4 carboxyimidazole L aspartate ligase ADP forming, EC 6.3.2.6
   ATP + L-Aspartate + 5'-Phosphoribosyl-4-carboxy-5-aminoimidazole → ADP + Phosphate + H+ + SAICAR  (cytosol_0)
   Genes: Parageobacillus_toebii_MAG_01__testmultiplegenomes.RAST.CDS.277

46. ATP GDP phosphotransferase, EC 2.7.4.6
   ATP + GDP → GTP + ADP  (cytosol_0)
   Genes: unknown gene

47. ATP:deoxyadenosine 5'-phosphotransferase, EC 2.7.1.76
   ATP + Deoxyadenosine → ADP + H+ + dAMP  (cytosol_0)
   Genes: Parageobacillus_toebii_MAG_01__testmultiplegenomes.RAST.CDS.2270 and Parageobacillus_toebii_MAG_01__testmultiplegenomes.RAST.CDS.2271

48. 2'-Deoxyadenosine 5'-monophosphate phosphohydrolase, EC 3.1.3.5
   H2O + dAMP → Phosphate + Deoxyadenosine  (cytosol_0)
   Genes: Parageobacillus_toebii_MAG_01__testmultiplegenomes.RAST.CDS.481